One subsystem of Actinobacillus pleuropneumoniae L20 (Tharos-ux/miscoto_tp), a genome-scale metabolic model of Actinobacillus pleuropneumoniae serovar 5b str. L20: 7 reactions and 6 genes.

1. N-acetylglutamate synthase, EC 2.3.1.1
   L-glutamate(1-) + Acetyl-CoA -> H+ + CoA + N-acetyl-L-glutamate(2-)  (cytosol)
   Genes: 416269.5.peg.668

2. Acetylornithine deacetylase, reversible, EC 3.5.1.14, 3.5.1.16
   H2O + N(2)-acetyl-L-ornithine <-> acetate + Ornithine  (cytosol)
   Genes: g.1403.peg.697

3. ornithine carbamoyltransferase, EC 2.1.3.3
   Carbamoyl phosphate + Ornithine <-> H+ + phosphate + L-citrulline  (cytosol)
   Genes: g.1403.peg.862

4. Ornithine Decarboxylase, EC 4.1.1.17
   H+ + Ornithine -> CO2 + Putrescine  (cytosol)
   Genes: g.1403.peg.687

5. spermidine synthase, EC 2.5.1.16
   S-Adenosylmethioninamine + Putrescine -> H+ + 5-Methylthioadenosine + Spermidine  (cytosol)
   Genes: nutrRequData

6. N-acetyl-g-glutamyl-phosphate reductase, EC 1.2.1.38
   NADP+ + phosphate + 2-acetamido-5-oxopentanoate <-> H+ + NADPH + N-acetyl-L-gamma-glutamyl phosphate(3-)  (cytosol)
   Genes: 416269.5.peg.230

7. L-glutamate 5-semialdehyde dehydratase (spontaneous), EC 2.4.1.38
   L-Glutamate 5-semialdehyde -> H2O + H+ + 1-Pyrroline-5-carboxylate  (cytosol)
   Genes: unknown gene

Subsystem: Urea cycle